Transport, mitochondrial membrane in Aspergillus
Subsystem of panAsp_v3 (panAsp-GEM), a genome-scale metabolic model of Aspergillus. It holds 56 reactions and 8 genes.

reaction | equation | compartment | EC | gene rule | PMID
r2117: CO2 mitochondrial membrane transport | CO2 [cytoplasm] <-> CO2 [mitochondrion] | several | - | - | -
r2118: H2O mitochondrial membrane transport | H2O [cytoplasm] <-> H2O [mitochondrion] | several | - | - | -
r2119: O2 mitochondrial membrane transport | oxygen [cytoplasm] <-> oxygen [mitochondrion] | several | - | - | -
r2120: Mitochondrial phosphate carrier | phosphate [cytoplasm] <-> phosphate [mitochondrion] | several | - | cluster_496 or cluster_5290 or cluster_6757 | -
r2124: NH3 mitochondrial membrane transport | NH3 [cytoplasm] <-> NH3 [mitochondrion] | several | - | - | -
r2125: Mitochondrial ornithine carrier | L-ornithine [cytoplasm] <-> L-ornithine [mitochondrion] | several | - | - | -
r2126: Phosphatidate mitochondrial membrane transport | phosphatidate [cytoplasm] -> phosphatidate [mitochondrion] | several | - | - | -
r2127: Mitochondrial 2-Oxoisovalerate carrier | (R)-3-methyl-2-oxobutanoate [cytoplasm] <-> (R)-3-methyl-2-oxobutanoate [mitochondrion] | several | - | - | -
r2128: Mitochondrial 2-Isopropylmalate carrier | 2-isopropylmalate [cytoplasm] <-> 2-isopropylmalate [mitochondrion] | several | - | - | -
r2129: Mitochondrial 2-keto-3-methyl-valerate carrier | 2-keto-3-methyl-valerate [cytoplasm] <-> 2-keto-3-methyl-valerate [mitochondrion] | several | - | - | -
r2130: Mitochondrial L-Threonine carrier | L-threonine [mitochondrion] <-> L-threonine [cytoplasm] | several | - | - | -
r2131: 3-Carboxy-4-methyl-2-oxopentanoate mitochondrial membrane transport | (2S)-2-isopropyl-3-oxosuccinate [mitochondrion] <-> (2S)-2-isopropyl-3-oxosuccinate [cytoplasm] | several | - | - | -
r2132: Carbamoyl phosphate mitochondrial membrane transport | carbamoyl phosphate [mitochondrion] <-> carbamoyl phosphate [cytoplasm] | several | - | - | -
r2133: L-Kynurenine mitochondrial membrane transport | L-kynurenine [mitochondrion] <-> L-kynurenine [cytoplasm] | several | - | - | -
r2134: 3-Hydroxykynurenine mitochondrial membrane transport | 3-hydroxykynurenine [mitochondrion] <-> 3-hydroxykynurenine [cytoplasm] | several | - | - | -
r2135: Dihydroorotate mitochondrial membrane transport | (S)-dihydroorotate [mitochondrion] <-> (S)-dihydroorotate [cytoplasm] | several | - | - | -
r2136: Orotate mitochondrial membrane transport | orotate [mitochondrion] <-> orotate [cytoplasm] | several | - | - | -
r2137: Tetrahydrofolate mitochondrial membrane transport | tetrahydrofolate [cytoplasm] <-> tetrahydrofolate [mitochondrion] | several | - | - | -
r2138: Formyltetrahydrofolate mitochondrial membrane transport | 10-formyltetrahydrofolate [cytoplasm] <-> 10-formyltetrahydrofolate [mitochondrion] | several | - | - | -
r2139: 5,10-Methylenetetrahydrofolate mitochondrial membrane transport | 5,10-methylenetetrahydrofolate [cytoplasm] <-> 5,10-methylenetetrahydrofolate [mitochondrion] | several | - | - | -
r2140: 5,10-Methenyltetrahydrofolate mitochondrial membrane transport | 5,10-methenyltetrahydrofolate [mitochondrion] <-> 5,10-methenyltetrahydrofolate [cytoplasm] | several | - | - | -
r2141: Ethanol mitochondrial membrane transport | ethanol [cytoplasm] <-> ethanol [mitochondrion] | several | - | - | -
r2142: Acetate mitochondrial membrane transport | acetate [cytoplasm] <-> acetate [mitochondrion] | several | - | - | -
r2143: Acetaldehyde mitochondrial membrane transport | acetaldehyde [cytoplasm] <-> acetaldehyde [mitochondrion] | several | - | - | -
r2144: Formate mitochondrial membrane transport | formate [cytoplasm] <-> formate [mitochondrion] | several | - | - | -
r2145: Mitochondrial pyruvate carrier | pyruvate [cytoplasm] -> pyruvate [mitochondrion] | several | - | - | -
r2148: 2-oxoglutarate mitochondrial membrane transport | 2-oxoglutarate [mitochondrion] <-> 2-oxoglutarate [cytoplasm] | several | - | - | -
r2150: Fumarate mitochondrial membrane transport | fumarate [mitochondrion] <-> fumarate [cytoplasm] | several | - | - | -
r2153: Isocitrate mitochondrial membrane transport | isocitrate [mitochondrion] <-> isocitrate [cytoplasm] | several | - | - | -
r2160: Citrate transport protein | citrate [cytoplasm] + isocitrate [mitochondrion] <-> isocitrate [cytoplasm] + citrate [mitochondrion] | several | - | cluster_4168 | -
r2147: Citrate/malate mitochondrial membrane transport | (S)-malate [cytoplasm] + citrate [mitochondrion] -> citrate [cytoplasm] + (S)-malate [mitochondrion] | several | - | - | -
r2151: Malate mitochondrial membrane transport | (S)-malate [mitochondrion] <-> (S)-malate [cytoplasm] | several | - | - | -
r2146: Isocitrate/malate mitochondrial membrane transport | (S)-malate [cytoplasm] + isocitrate [mitochondrion] -> isocitrate [cytoplasm] + (S)-malate [mitochondrion] | several | - | - | -
r2157: Dicarboxylate carrier | (S)-malate [cytoplasm] + succinate [mitochondrion] <-> succinate [cytoplasm] + (S)-malate [mitochondrion] | several | - | cluster_5364 | -
r2149: Succinate mitochondrial membrane transport | succinate [mitochondrion] <-> succinate [cytoplasm] | several | - | - | -
r2154: Succinate/fumarate antiporter | succinate [cytoplasm] + fumarate [mitochondrion] -> fumarate [cytoplasm] + succinate [mitochondrion] | several | - | cluster_1516 | -
r2156: Dicarboxylate carrier | succinate [cytoplasm] + phosphate [mitochondrion] -> phosphate [cytoplasm] + succinate [mitochondrion] | several | - | cluster_5364 | -
r2158: Dicarboxylate carrier | (S)-malate [cytoplasm] + phosphate [mitochondrion] <-> phosphate [cytoplasm] + (S)-malate [mitochondrion] | several | - | cluster_5364 | -
r2159: Citrate transport protein | citrate [cytoplasm] + (S)-malate [mitochondrion] <-> (S)-malate [cytoplasm] + citrate [mitochondrion] | several | - | cluster_4168 | -
r2152: Citrate mitochondrial membrane transport | citrate [mitochondrion] <-> citrate [cytoplasm] | several | - | - | -
r2161: Citrate transport protein | citrate [cytoplasm] + phosphoenolpyruvate [mitochondrion] <-> phosphoenolpyruvate [cytoplasm] + citrate [mitochondrion] | several | - | cluster_4168 | -
r2155: Mitochondrial oxaloacetate carrier | oxaloacetate [cytoplasm] <-> oxaloacetate [mitochondrion] | several | - | cluster_10192 | -
r2162: Glutamate carrier | L-glutamate [cytoplasm] <-> L-glutamate [mitochondrion] | several | - | - | -
r2163: Mitochondrial ADP/ATP carrier proteins | ADP [cytoplasm] + phosphate [cytoplasm] + ATP [mitochondrion] -> ATP [cytoplasm] + ADP [mitochondrion] + phosphate [mitochondrion] | several | - | cluster_13020 | -
r2164: S-Adenosyl-L-methionine mitochondrial membrane transport | S-adenosyl-L-methionine [cytoplasm] <-> S-adenosyl-L-methionine [mitochondrion] | several | - | - | -
r2165: S-Adenosyl-L-homocysteine mitochondrial membrane transport | S-adenosyl-L-homocysteine [cytoplasm] <-> S-adenosyl-L-homocysteine [mitochondrion] | several | - | - | -
r2166: Glycine mitochondrial membrane transport | glycine [mitochondrion] <-> glycine [cytoplasm] | several | - | - | -
r2167: Serine mitochondrial membrane transport | L-serine [mitochondrion] <-> L-serine [cytoplasm] | several | - | - | -
r2168: Isoleucine mitochondrial membrane transport | L-isoleucine [mitochondrion] <-> L-isoleucine [cytoplasm] | several | - | - | -
r2169: Valine mitochondrial membrane transport | L-valine [mitochondrion] <-> L-valine [cytoplasm] | several | - | - | -
r2170: Leucine mitochondrial membrane transport | L-leucine [mitochondrion] <-> L-leucine [cytoplasm] | several | - | - | -
r2171: Citrulline mitochondrial membrane transport | L-citrulline [mitochondrion] <-> L-citrulline [cytoplasm] | several | - | - | -
r2172: FAD transport protein | FAD [cytoplasm] + FMN [mitochondrion] -> FMN [cytoplasm] + FAD [mitochondrion] | several | - | - | -
r2173: (S)-3-Hydroxy-3-methylglutaryl-CoA mitochondrial membrane transport | (S)-3-hydroxy-3-methylglutaryl-CoA [cytoplasm] <-> (S)-3-hydroxy-3-methylglutaryl-CoA [mitochondrion] | several | - | - | -
r2174: Dihydrofolate mitochondrial membrane transport | dihydrofolate [cytoplasm] <-> dihydrofolate [mitochondrion] | several | - | - | -
r2175: Propanoate mitochondria membrane transporter | propionate [cytoplasm] <-> propionate [mitochondrion] | several | - | - | -